Path2Models BMID000000142253: Folate biosynthesis
Organism: Listeria monocytogenes La111
21 reactions and 12 genes.
The model assigns no subsystems; reactions are grouped by the KEGG pathway of their KEGG reaction, so a group may be only a fragment of its pathway. Arrows are two-way because the pipeline did not curate directions.

1. dihydrofolate:NAD+ oxidoreductase (MNXR14999_i), EC 1.5.1.3
   H(+) + NADH(2-) + folate <-> dihydrofolate(2-) + NAD(+)  (intracellular)
   Genes: BN418_2254

2. 5,6,7,8-tetrahydrofolate:NAD+ oxidoreductase (MNXR14705_i), EC 1.5.1.3
   H(+) + NADH(2-) + dihydrofolate(2-) <-> (6S)-5,6,7,8-tetrahydrofolate + NAD(+)  (intracellular)
   Genes: BN418_2254

3. 5,6,7,8-tetrahydrofolate:NAD+ oxidoreductase (MNXR14706_i), EC 1.5.1.3
   2 H(+) + 2 NADH(2-) + folate <-> (6S)-5,6,7,8-tetrahydrofolate + 2 NAD(+)  (intracellular)
   Genes: BN418_2254

4. 5,6,7,8-tetrahydrofolate:NADP+ oxidoreductase (MNXR1561_i), EC 1.5.1.3
   H(+) + dihydrofolate(2-) + NADPH <-> NADP(+) + (6S)-5,6,7,8-tetrahydrofolate  (intracellular)
   Genes: BN418_2254

5. dihydrofolate:NADP+ oxidoreductase (MNXR2269_i), EC 1.5.1.3
   H(+) + NADPH + folate <-> dihydrofolate(2-) + NADP(+)  (intracellular)
   Genes: BN418_2254

6. 7,8-dihydropteroate:L-glutamate ligase (ADP-forming) (MNXR32670_i), EC 6.3.2.12, 6.3.2.17
   H(+) + dihydrofolate(2-) + ADP + phosphate <-> ATP + L-glutamate + 7,8-dihydropteroate  (intracellular)
   Genes: BN418_1814

7. 2-amino-4-hydroxy-6-hydroxymethyl-7,8-dihydropteridine-diphosphate:4-aminobenzoate 2-amino-4-hydroxydihydropteridine-6-methenyltransferase (MNXR55231_i), EC 2.5.1.15
   2-Amino-4-hydroxy-6-hydroxymethyl-7,8-dihydropteridine diphosphate + 4-aminobenzoate <-> diphosphate(3-) + 7,8-dihydropteroate  (intracellular)
   Genes: BN418_0236

8. 2-amino-4-hydroxy-6-hydroxymethyl-7,8-dihydropteridine:4-aminobenzoate 2-amino-4-hydroxydihydropteridine-6-methenyltransferase (MNXR1587_i), EC 2.5.1.15
   H2O + 7,8-dihydropteroate <-> 4-aminobenzoate + 2-amino-6-(hydroxymethyl)-7,8-dihydropteridin-4-ol  (intracellular)
   Genes: BN418_0236

9. ATP:2-amino-4-hydroxy-6-hydroxymethyl-7,8-dihydropteridine 6'-pyrophosphotransferase (MNXR55638_i), EC 2.7.6.3
   H(+) + 2-Amino-4-hydroxy-6-hydroxymethyl-7,8-dihydropteridine diphosphate + AMP <-> ATP + 2-amino-6-(hydroxymethyl)-7,8-dihydropteridin-4-ol  (intracellular)
   Genes: BN418_0238

10. 2-amino-4-hydroxy-6-(D-erythro-1,2,3-trihydroxypropyl)-7,8-dihydropteridine glycolaldehyde-lyase (MNXR1567_i), EC 4.1.2.25
   7,8-dihydroneopterin <-> glycolaldehyde + 2-amino-6-(hydroxymethyl)-7,8-dihydropteridin-4-ol  (intracellular)
   Genes: BN418_0237

11. 4-amino-4-deoxychorismate pyruvate-lyase (MNXR467_i), EC 4.1.3.38
   H(+) + pyruvate + 4-aminobenzoate <-> 4-amino-4-deoxychorismate(1-)  (intracellular)
   Genes: BN418_3257

12. chorismate:L-glutamine aminotransferase (MNXR30623_i), EC 2.6.1.85
   chorismate(2-) + L-glutamine zwitterion <-> 4-amino-4-deoxychorismate(1-) + L-glutamate  (intracellular)
   Genes: BN418_3257

13. Tetrahydrofolyl-[Glu](n):L-glutamate gamma-ligase (ADP-forming) (MNXR36005_i), EC 6.3.2.17
   Tetrahydrofolyl-[Glu](n) + ATP + L-glutamate <-> Tetrahydrofolyl-[Glu](n) + ADP + phosphate  (intracellular)
   Genes: BN418_1814

14. Tetrahydrofolate:L-glutamate gamma-ligase (ADP-forming) (MNXR55940_i), EC 6.3.2.17
   ATP + (6S)-5,6,7,8-tetrahydrofolate + L-glutamate <-> a tetrahydrofolate-glutamate + ADP + phosphate  (intracellular)
   Genes: BN418_1814

15. GTP 8,9-lyase (cyclic pyranopterin monophosphate-forming) (MNXR61132_i), EC 4.1.99.18
   H2O + GTP <-> diphosphate(3-) + cyclic pyranopterin monophosphate hydrate  (intracellular)
   Genes: BN418_1262 or BN418_1263

16. R09395 (MNXR61133_i)
   cyclic pyranopterin monophosphate hydrate + 2 a sulfur acceptor <-> Molybdopterin  (intracellular)
   Genes: BN418_1259 or BN418_1260 or BN418_1261

17. 5,6,7,8-tetrahydrofolate:NADP+ oxidoreductase (MNXR14707_i), EC 1.5.1.3
   2 H(+) + 2 NADPH + folate <-> 2 NADP(+) + (6S)-5,6,7,8-tetrahydrofolate  (intracellular)
   Genes: BN418_2254

18. 2-Amino-4-hydroxy-6-(erythro-1,2,3-trihydroxypropyl) dihydropteridine triphosphate hydrolase (MNXR59688_i), EC 3.5.4.16
   H(+) + H2O + 7,8-dihydroneopterin 3'-triphosphate(4-) <-> 2,5-Diamino-6-(5'-triphosphoryl-3',4'-trihydroxy-2'-oxopentyl)- amino-4-oxopyrimidine  (intracellular)
   Genes: BN418_2322

19. 2,5-Diaminopyrimidine nucleoside triphosphate mutase (MNXR59765_i), EC 3.5.4.16
   H(+) + triaminopyrimidine triphosphate <-> 2,5-Diamino-6-(5'-triphosphoryl-3',4'-trihydroxy-2'-oxopentyl)- amino-4-oxopyrimidine  (intracellular)
   Genes: BN418_2322

20. GTP 8,9-hydrolase (MNXR59148_i), EC 3.5.4.16
   H(+) + H2O + GTP <-> Formamidopyrimidine nucleoside triphosphate  (intracellular)
   Genes: BN418_2322

21. formamidopyrimidine nucleoside triphosphate amidohydrolase (MNXR59764_i), EC 3.5.4.16
   H2O + Formamidopyrimidine nucleoside triphosphate <-> 2 H(+) + formate + triaminopyrimidine triphosphate  (intracellular)
   Genes: BN418_2322